Biosynthesis of siderophore group nonribosomal peptides in Herbaspirillum seropedicae (strain SmR1)
Subsystem of Path2Models BMID000000142011, a genome-scale metabolic model of Herbaspirillum seropedicae (strain SmR1). It holds 3 reactions and 4 genes.
The model assigns no subsystems; reactions are grouped by the KEGG pathway of their KEGG reaction, so a group may be only a fragment of its pathway. Arrows are two-way because the pipeline did not curate directions.

- H(+) + NADH(2-) + 2,3-dihydroxybenzoate <=> 2,3-dihydroxy-2,3-dihydrobenzoate + NAD(+) in the intracellular. 2,3-dihydro-2,3-dihydroxybenzoate:NAD+ oxidoreductase (EC 1.3.1.28), no gene assigned. KEGG R01505.
- H2O + isochorismate(2-) <=> 2,3-dihydroxy-2,3-dihydrobenzoate + pyruvate in the intracellular. Isochorismate pyruvate-hydrolase (EC 3.3.2.1), encoded by MetaCyc_GCTT_1326_MONOMER or MetaCyc_GCTT_1408_MONOMER or MetaCyc_GCTT_4590_MONOMER. KEGG R03037.
- chorismate(2-) <=> isochorismate(2-) in the intracellular. chorismate hydroxymutase (EC 5.4.4.2, 5.4.99.6), encoded by MetaCyc_GCTT_3893_MONOMER. KEGG R01717.